One subsystem of AGORA2 Escherichia coli 97 0259, a genome-scale metabolic model of Escherichia coli 97 0259, version 2.01: 9 reactions and 21 genes.

reaction | equation | compartment | EC | gene rule | PMID
3, 4-Dihydroxyphenylethyleneglycol:NAD+ Oxidoreductase | 3,4-Dihydroxymandelaldehyde + H+ + NADH ⇌ 3,4-Dihydroxyphenylethyleneglycol + NAD+ | cytosol | 1.1.1.1 | EC990741_RS12395 or WP_000645190.1 or WP_001058800.1 or EC990741_RS07660 or EC990741_RS16480 or EC990741_RS22100 or EC990741_RS04625 or EC990741_RS11835 or WP_032321482.1 | -
Arogenate dehydrogenase (NAD+) | L-Arogenate + NAD+ ⇌ CO2 + NADH + L-tyrosine | cytosol | 1.3.1.43 | 869672.4.3181_10_23.peg | -
2-iminoacetate synthase | S-Adenosyl-L-methionine + NADPH + L-tyrosine ⇌ 5-Deoxyadenosine + H+ + Iminoglycine + L-methionine + NADP+ + p-Cresol | cytosol | - | 869672.4.3947.peg | -
Tyrosine Transaminase | 2-Oxoglutarate + L-tyrosine ⇌ 3-(4-hydroxyphenyl)pyruvate + L-glutamate | cytosol | 2.6.1.1, 2.6.1.5, 2.6.1.57, 2.6.1.9 | 869672.4.3099_21.peg or 869672.4.3390_21.peg or 869672.4.3876_16.peg or 869672.4.638_21.peg or 869672.4.939_20.peg | -
4-Hydroxyphenylpyruvate:oxygen oxidoreductase (decarboxylating) | 2 3-(4-hydroxyphenyl)pyruvate + O2 → 2 4-hydroxyphenylacetate + 2 CO2 | cytosol | - | WP_000815359.1 | -
3-Maleylpyruvate cis-trans-isomerase | Maleylpyruvate ⇌ 3-Fumarylpyruvate | cytosol | - | WP_000861334.1 or WP_000969353.1 | -
prephenate dehydrogenase | NAD+ + Prephenate → 3-(4-hydroxyphenyl)pyruvate + CO2 + NADH | cytosol | 1.3.1.12 | 869672.4.3181_10_23.peg | -
PrephenateNADP+ oxidoreductase(decarboxylating) | NADP+ + Prephenate → 3-(4-hydroxyphenyl)pyruvate + CO2 + NADPH | cytosol | 1.3.1.13 | EC990741_RS08865 | -
Tyramine:Oxygen Oxidoreductase (Deaminating) (Flavin-Containing) (Cytosol) | H2O + O2 + Tyramine → (4-hydroxyphenyl)acetaldehyde + Hydrogen peroxide + Ammonium | cytosol | 1.4.3.21, 1.4.3.4, 1.4.9.2, 1.4.99.4 | EC990741_RS22645 | -

Genes: 869672.4.3947.peg, EC990741_RS12395, WP_000645190.1, WP_001058800.1, EC990741_RS07660, EC990741_RS16480, EC990741_RS22100, EC990741_RS04625, EC990741_RS11835, WP_032321482.1, WP_000815359.1, 869672.4.3181_10_23.peg, WP_000861334.1, WP_000969353.1, EC990741_RS08865, EC990741_RS22645, 869672.4.3099_21.peg, 869672.4.3390_21.peg, 869672.4.3876_16.peg, 869672.4.638_21.peg, 869672.4.939_20.peg

Subsystem: Tyrosine metabolism